A KEGG organism pathway
Organism: Limosilactobacillus reuteri subsp. reuteri JCM 1112 (Prokaryotes > Bacteria > Bacilli > Limosilactobacillus)
Derived from the reference map by orthology, which does not show that the pathway is active here.

Genes:
- LAR_0270: aspartate racemase [K01779; EC 5.1.1.13]

This pathway is Nonribosomal peptide structures - Limosilactobacillus reuteri subsp. reuteri JCM 1112.
KEGG pathway lrf01054
Class: Metabolism > Metabolism of terpenoids and polyketides
